Reactions with no subsystem in Anaerostipes caccae L1-92
Subsystem of Anaerostipes caccae DSM 14662 (cgj-tang/MAMBO_MCMC_run), a genome-scale metabolic model of Anaerostipes caccae L1-92. It holds 12 reactions and 11 genes.

1. O-Acetyl-L-homoserine acetate-lyase (AHSERL3), EC 2.5.1.49
   O-Acetyl-L-homoserine + Reduced thioredoxin + thiosulfate(2-) <=> acetate + proton + L-homocysteine + Sulfite + Oxidized thioredoxin  (cytosol)
   Genes: 411490.6.peg.1971 [g102] or 411490.6.peg.376 [g103]

2. 4-carboxymuconolactone decarboxylase (CMLDC), EC 4.1.1.44
   2-Carboxy-2,5-dihydro-5-oxofuran-2-acetate + proton => 5-Oxo-4,5-dihydrofuran-2-acetate + carbon dioxide  (cytosol)
   Genes: 0000000.0.peg.1188 [g211] and 0000000.0.peg.1189 [g212]

3. exchange reaction for Pyridoxamine (EX_cpd00419_e0)
   Pyridoxamine <=>  (extracellular)
   Genes: 411490.6.peg.3076 [g328]

4. exchange reaction for Pyridoxal (EX_cpd00215_e0)
   Pyridoxal <=>  (extracellular)
   Genes: 411490.6.peg.3076 [g328]

5. exchange reaction for Pyridoxine (EX_cpd00263_e0)
   Pyridoxine <=>  (extracellular)
   Genes: 411490.6.peg.3076 [g328]

6. RE3351C
   5-Hydroxyisourate + Water <=> (R)-Allantoin + carbon dioxide  (cytosol)

7. Stearoyl-glycerol-3-phosphate O-acyltransferase (SGAT)
   Glycerol 3-phosphate + Stearoyl-CoA (n-C18:0CoA) => 1-octadecanoyl-sn-glycerol 3-phosphate + Coenzyme A  (cytosol)
   Genes: 0000000.0.peg.1886 [g380] and 0000000.0.peg.424 [g381]

8. ATP:(R)-glycerate 3-phosphotransferase Glycine, serine and threonine metabolism EC:2.7.1.31 (r0339)
   ATP + D-glycerate => 3-Phospho-D-glycerate + ADP + proton  (cytosol)
   Genes: 0000000.0.peg.1114 [g1026] or 0000000.0.peg.3080 [g1027]

9. Isocitrate:NADP+ oxidoreductase (decarboxylating) Citrate cycle (TCA cycle) EC:1.1.1.42 (r0422)
   Isocitrate + Nicotinamide adenine dinucleotide phosphate <=> oxalatosuccinate(3-) + proton + Nicotinamide adenine dinucleotide phosphate - reduced  (cytosol)
   Genes: 0000000.0.peg.246 [g1025]

10. Oxalosuccinate:NADP+ oxidoreductase (decarboxylating) Citrate cycle (TCA cycle) EC:1.1.1.42 (r0082)
   oxalatosuccinate(3-) + proton => 2-Oxoglutarate + carbon dioxide  (cytosol)
   Genes: 0000000.0.peg.246 [g1025]

11. Formamidopyrimidine nucleoside triphosphate 7,8-8,9-dihydrolase Folate biosynthesis EC:3.5.4.16 (r0775)
   Formamidopyrimidine nucleoside triphosphate + Water => 2,5-Diaminopyrimidine nucleoside triphosphate + Formate + proton  (cytosol)
   Genes: 0000000.0.peg.1832 [g483]

12. biomass0 (biomass473)
   0.0078094 acyl carrier protein + 0.092476 Peptidoglycan polymer (n subunits) + 0.50006 L-alanine + 0.0078094 S-Adenosyl-L-methionine + 0.28827 L-argininium(1+) + 0.23468 L-asparagine + 0.23468 L-aspartate(1-) + 40.1701 ATP + 0.0078094 calcium(2+) + 0.0078094 Chloride + 0.0078094 Coenzyme A + 0.0078094 Co2+ + 0.12988 CTP + 0.0078094 Cu2+ + 0.08898 L-cysteine + 0.011747 dATP + 0.011747 dCTP + 0.011747 dGTP + DNA replication + 0.011747 dTTP + 0.0078094 Flavin adenine dinucleotide oxidized + 0.0078094 Fe2+ + 0.0078094 Fe3+ + 0.25601 L-glutamine + 0.25601 L-glutamate(1-) + 0.5958 Glycine + 0.2091 GTP + 34.7965 Water + 0.092623 L-histidine + 0.28255 L-isoleucine + 0.0078094 potassium + 0.43866 L-leucine + 0.33355 L-lysinium(1+) + 0.14934 L-methionine + 0.0078094 magnesium + 0.0078094 Mn2+ + 0.0078094 Nicotinamide adenine dinucleotide + 0.0078094 Nicotinamide adenine dinucleotide phosphate + 0.18056 L-phenylalanine + 0.21543 L-proline + Protein biosynthesis + 0.0078094 Pyridoxal 5'-phosphate + 0.0078094 Riboflavin + RNA transcription + 0.2097 L-serine + 0.0078094 sulfate + 0.24665 L-threonine + 0.055157 L-tryptophan + 0.13425 L-tyrosine + 0.092476 Undecaprenyl diphosphate + 0.14027 UTP + 0.4116 L-valine + 0.0078094 Zinc => 0.092476 Peptidoglycan polymer (n-1 subunits) + 40 ADP + 0.0078094 apoprotein + Produced biomass + 40 proton + 39.9922 hydrogenphosphate + 0.6024 Diphosphate  (cytosol)